Folate metabolism in Bacteroides vulgatus ERR2221206
Subsystem of AGORA2 Bacteroides vulgatus ERR2221206, a genome-scale metabolic model of Bacteroides vulgatus ERR2221206, version 2.01. It holds 25 reactions and 23 genes.

- chorismate + L-glutamine => 4-amino-4-deoxychorismate + L-glutamate in the cytosol. 4-amino-4-deoxychorismate synthase (EC 2.6.1.85), encoded by ERR2221206.contigs.RAST.CDS.3143 or ERR2221206.contigs.RAST.CDS.3143 or ERR2221206.contigs.RAST.CDS.2210.
- 4-amino-4-deoxychorismate => 4-Aminobenzoate + H+ + Pyruvate in the cytosol. 4-aminobenzoate synthase (EC 4.1.3.38), encoded by ERR2221206.contigs.RAST.CDS.2209.
- 2-Amino-4-hydroxy-6-hydroxymethyl-7,8-dihydropteridine + 4-Aminobenzoate => Dihydropteroate + H2O in the cytosol. dihydropteroate synthase (EC 2.5.1.15), encoded by ERR2221206.contigs.RAST.CDS.4501.
- ATP + Dihydropteroate + L-glutamate => ADP + 7,8-Dihydrofolate + H+ + phosphate in the cytosol. dihydrofolate synthase (EC 6.3.2.12), encoded by ERR2221206.contigs.RAST.CDS.2952 and ERR2221206.contigs.RAST.CDS.2952.
- 7,8-Dihydrofolate + NADP+ <=> Folate + NADPH in the cytosol. dihydrofolate reductase (EC 1.5.1.3), encoded by ERR2221206.contigs.RAST.CDS.3358 or ERR2221206.contigs.RAST.CDS.4282 or ERR2221206.contigs.RAST.CDS.1574.
- 7,8-Dihydrofolate + H+ + NADPH <=> NADP+ + 5,6,7,8-Tetrahydrofolate in the cytosol. Dihydrofolate Reductase (EC 1.5.1.3), encoded by ERR2221206.contigs.RAST.CDS.1574 or ERR2221206.contigs.RAST.CDS.4282 or ERR2221206.contigs.RAST.CDS.3358.
- ATP + L-glutamate + 5,6,7,8-Tetrahydrofolate => ADP + H+ + phosphate + Tetrahydrofolyl-[Glu](2) in the cytosol. TetrahydrofolateL-glutamate gamma-ligase (ADP-forming) (EC 6.3.2.17), encoded by ERR2221206.contigs.RAST.CDS.2952 and ERR2221206.contigs.RAST.CDS.2952.
- ATP + Formate + 5,6,7,8-Tetrahydrofolate => 10-Formyltetrahydrofolate + ADP + phosphate in the cytosol. Formate-Tetrahydrofolate Ligase (EC 6.3.2.17), encoded by ERR2221206.contigs.RAST.CDS.2812.
- 10-Formyltetrahydrofolate + ATP + 4 L-glutamate => 10-formyltetrahydrofolate-[Glu](5) + ADP + 3 H2O + H+ + phosphate in the cytosol. Folylpolyglutamate Synthetase (10Fthf) (EC 6.3.2.17), encoded by ERR2221206.contigs.RAST.CDS.2952 and ERR2221206.contigs.RAST.CDS.2952.
- 10-Formyltetrahydrofolate + H2O => Formate + H+ + 5,6,7,8-Tetrahydrofolate in the cytosol. formyltetrahydrofolate deformylase (EC 3.5.1.10), encoded by ERR2221206.contigs.RAST.CDS.3906.
- 5-Formiminotetrahydrofolate + L-glutamate <=> N-Formimidoyl-L-glutamate + H+ + 5,6,7,8-Tetrahydrofolate in the cytosol. Glutamate formiminotransferase (EC 2.1.2.5) @ Glutamate formyltransferase, encoded by ERR2221206.contigs.RAST.CDS.854.
- H2O + 5,10-Methenyltetrahydrofolate <=> 10-Formyltetrahydrofolate + H+ in the cytosol. Methenyltetrahydrofolate Cyclohydrolase (EC 3.5.4.9), encoded by ERR2221206.contigs.RAST.CDS.2812 or (ERR2221206.contigs.RAST.CDS.4242 and ERR2221206.contigs.RAST.CDS.4242).
- 2-Amino-4-hydroxy-6-hydroxymethyl-7,8-dihydropteridine diphosphate + 4-Aminobenzoate => Dihydropteroate + Diphosphate in the cytosol. dihydropteroate synthase (EC 2.5.1.15), encoded by ERR2221206.contigs.RAST.CDS.4501.
- 7,8-dihydroneopterin 3-triphosphate(4-) + 3 H2O => Dihydroneopterin + 2 H+ + 3 phosphate in the cytosol. alkaline phosphatase (Dihydroneopterin) (EC 3.1.3.1), encoded by ERR2221206.contigs.RAST.CDS.1311 or ERR2221206.contigs.RAST.CDS.522.
- Dihydroneopterin => 2-Amino-4-hydroxy-6-hydroxymethyl-7,8-dihydropteridine + glycolaldehyde in the cytosol. dihydroneopterin aldolase (EC 4.1.2.25), encoded by ERR2221206.contigs.RAST.CDS.50.
- 2-Amino-4-hydroxy-6-hydroxymethyl-7,8-dihydropteridine + ATP => 2-Amino-4-hydroxy-6-hydroxymethyl-7,8-dihydropteridine diphosphate + AMP + H+ in the cytosol. 2-amino-4-hydroxy-6-hydroxymethyldihydropteridine diphosphokinase (EC 2.7.6.3), encoded by ERR2221206.contigs.RAST.CDS.3325 or ERR2221206.contigs.RAST.CDS.4050.
- meso-2,6-Diaminoheptanedioate + H2O + NADP+ <=> H+ + L-2-Amino-6-oxopimelate + NADPH + Ammonium in the cytosol. Meso-diaminopimelate D-dehydrogenase (EC 1.4.1.16), encoded by ERR2221206.contigs.RAST.CDS.1833.
- 5-Formiminotetrahydrofolate + 2 H+ <=> 5,10-Methenyltetrahydrofolate + Ammonium in the cytosol. Formiminotetrahydrofolate Cyclodeaminase (Ec 4.3.1.4) (EC 3.2.1.18), encoded by ERR2221206.contigs.RAST.CDS.851.
- 5,10-Methylenetetrahydrofolate + NADP+ <=> 5,10-Methenyltetrahydrofolate + NADPH in the cytosol. Methylenetetrahydrofolate Dehydrogenase (NADP) (EC 1.5.1.5), encoded by ERR2221206.contigs.RAST.CDS.4242 and ERR2221206.contigs.RAST.CDS.4242.
- 5-formyltetrahydrofolate(2-) + ATP => ADP + 5,10-Methenyltetrahydrofolate + phosphate in the cytosol. 5-Formethyltetrahydrofolate Cyclo-Ligase (EC 6.3.3.2), encoded by ERR2221206.contigs.RAST.CDS.2858.
- 5-Methyltetrahydrofolate + NADP+ <=> 2 H+ + 5,10-Methylenetetrahydrofolate + NADPH in the cytosol. methylenetetrahydrofolate reductase NADPH2 (EC 1.5.1.20), encoded by ERR2221206.contigs.RAST.CDS.3470 or ERR2221206.contigs.RAST.CDS.2043.
- GTP + H2O => Formamidopyrimidine nucleoside triphosphate in the cytosol. GTP 7, 8-8, 9-Dihydrolase (EC 3.5.4.16), encoded by ERR2221206.contigs.RAST.CDS.105.
- Formamidopyrimidine nucleoside triphosphate + H2O => 2,5-Diaminopyrimidine nucleoside triphosphate + Formate + H+ in the cytosol. Formamidopyrimidine Nucleoside Triphosphate 7, 8-8, 9-Dihydrolase (EC 3.5.4.16), encoded by ERR2221206.contigs.RAST.CDS.105.
- 2,5-Diaminopyrimidine nucleoside triphosphate => 2,5-Diamino-6-(5-triphosphoryl-3,4-trihydroxy-2-oxopentyl)- amino-4-oxopyrimidine in the cytosol. GTP 7, 8-8, 9-Dihydrolase (EC 3.5.4.16), encoded by ERR2221206.contigs.RAST.CDS.105.
- 7,8-dihydroneopterin 3-triphosphate(4-) + H2O => 2,5-Diamino-6-(5-triphosphoryl-3,4-trihydroxy-2-oxopentyl)- amino-4-oxopyrimidine in the cytosol. 2-Amino-4-Hydroxy-6- (Erythro-1, 2, 3-Trihydroxypropyl) Dihydropteridine Triphosphate 7, 8-8, 9-Dihydrolase (EC 3.5.4.16), encoded by ERR2221206.contigs.RAST.CDS.105.

Genes: ERR2221206.contigs.RAST.CDS.2209, ERR2221206.contigs.RAST.CDS.3143, ERR2221206.contigs.RAST.CDS.2210, ERR2221206.contigs.RAST.CDS.1311, ERR2221206.contigs.RAST.CDS.522, ERR2221206.contigs.RAST.CDS.1833, ERR2221206.contigs.RAST.CDS.3358, ERR2221206.contigs.RAST.CDS.4282, ERR2221206.contigs.RAST.CDS.1574, ERR2221206.contigs.RAST.CDS.2952, ERR2221206.contigs.RAST.CDS.50, ERR2221206.contigs.RAST.CDS.4501, ERR2221206.contigs.RAST.CDS.851, ERR2221206.contigs.RAST.CDS.2858, ERR2221206.contigs.RAST.CDS.3906, ERR2221206.contigs.RAST.CDS.2812, ERR2221206.contigs.RAST.CDS.854, ERR2221206.contigs.RAST.CDS.3325, ERR2221206.contigs.RAST.CDS.4050, ERR2221206.contigs.RAST.CDS.3470, ERR2221206.contigs.RAST.CDS.2043, ERR2221206.contigs.RAST.CDS.4242, ERR2221206.contigs.RAST.CDS.105